One subsystem of E. coli iJR904 (bioasp/meneco-pp), a genome-scale metabolic model of an organism or community that the file does not name: 11 reactions.
The model file names no subsystems; reactions are grouped by the subsystem or pathway that their identifiers have in BiGG, VMH, KEGG or MetaCyc, so a group may be only a fragment of its pathway.

reaction | equation | compartment | EC | gene rule | PMID
Beta-ketoacyl-ACP synthase (2) | Acetyl-CoA + H+ + Malonyl-[acyl-carrier protein] -> CO2 + Coenzyme A + Acetoacetyl-ACP | cytosol | 2.3.1.180 | - | -
Fatty acid biosynthesis (n-C14:1) | Acetoacetyl-ACP + 16 H+ + 5 Malonyl-[acyl-carrier protein] + 11 Nicotinamide adenine dinucleotide phosphate - reduced -> 5 CO2 + 11 Nicotinamide adenine dinucleotide phosphate + 6 H2O + Cis-tetradec-7-enoyl-[acyl-carrier protein] (n-C14:1) + 5 ACP | cytosol | - | - | -
Acetyl-CoA ACP transacylase | ACP + Acetyl-CoA <-> Acetyl-ACP + Coenzyme A | cytosol | 2.3.1.-, 2.3.1.179, 2.3.1.180 | - | -
Phosphatidic acid synthase (Ecoli) | Glycerol 3-phosphate + 0.14 Cis-hexadec-9-enoyl-[acyl-carrier protein] (n-C16:1) + 0.04 Myristoyl-ACP (n-C14:0ACP) + Cis-octadec-11-enoyl-[acyl-carrier protein] (n-C18:1) + 0.72 Palmitoyl-ACP (n-C16:0ACP) + 0.1 Cis-tetradec-7-enoyl-[acyl-carrier protein] (n-C14:1) -> 0.02 Phosphatidate (E.coli) + 2 ACP | cytosol | - | - | -
CDP-Diacylglycerol synthetase (Ecoli) | CTP C9H12N3O14P3 + H+ + 0.02 Phosphatidate (E.coli) <-> 0.02 CDPdiacylglycerol (E coli) + Diphosphate | cytosol | - | - | -
Phosphatidylglycerol synthase (Ecoli) | 0.02 CDPdiacylglycerol (E coli) + Glycerol 3-phosphate <-> H+ + 0.02 Phosphatidylglycerophosphate (Ecoli) + CMP C9H12N3O8P | cytosol | - | - | -
Phosphatidylglycerol phosphate phosphatase (Ecoli) | H2O + 0.02 Phosphatidylglycerophosphate (Ecoli) -> Phosphate + 0.02 Phosphatidylglycerol (Ecoli) | cytosol | 3.1.3.27 | - | -
Cardiolipin Synthase (E.coli) | 0.04 Phosphatidylglycerol (Ecoli) <-> Glycerol + 0.02 Cardiolipin (Ecoli) | cytosol | - | - | -
Fatty acid biosynthesis (n-C16:0) | Acetoacetyl-ACP + 20 H+ + 6 Malonyl-[acyl-carrier protein] + 14 Nicotinamide adenine dinucleotide phosphate - reduced -> 6 CO2 + 14 Nicotinamide adenine dinucleotide phosphate + 7 H2O + Palmitoyl-ACP (n-C16:0ACP) + 6 ACP | cytosol | - | - | -
Fatty acid biosynthesis (n-C18:1) | Acetoacetyl-ACP + 22 H+ + 7 Malonyl-[acyl-carrier protein] + 15 Nicotinamide adenine dinucleotide phosphate - reduced -> 7 CO2 + Cis-octadec-11-enoyl-[acyl-carrier protein] (n-C18:1) + 15 Nicotinamide adenine dinucleotide phosphate + 8 H2O + 7 ACP | cytosol | - | - | -
Malonyl-ACP decarboxylase | H+ + Malonyl-[acyl-carrier protein] -> CO2 + Acetyl-ACP | cytosol | 2.3.1, 4.1.1.87 | - | -

Subsystem: Membrane Lipid Metabolism